Cytosolic fatty acid synthesis in Saccharomyces cerevisiae
Subsystem of Lahtvee2016 - Automatically generated model for S. cerevisiae - ref2 (BioModels MODEL1511100020), a genome-scale metabolic model of Saccharomyces cerevisiae. It holds 40 reactions.

1. Acetyl-CoA carboxylase (ACC1_OLD), EC 6.4.1.2
   ATP + acetyl-CoA + CO2 + H2O <=> ADP + malonyl-CoA + phosphate  (cytosol)

2. [Acyl-carrier-protein] malonyltransferase (r1065), EC 2.3.1.39
   malonyl-CoA + acyl-carrier protein <=> CoA + malonyl-[acp]  (cytosol)

3. 3-oxoacyl-[acyl-carrier-protein] synthase (r0842), EC 2.3.1.41
   acetyl-[acp] + malonyl-[acp] => CO2 + acetoacetyl-[acp] + acyl-carrier protein  (cytosol)

4. 3-oxoacyl-[acyl-carrier-protein] reductase (FAS2_1_2_OLD), EC 1.1.1.100
   NADPH + acetoacetyl-[acp] <=> NADP(+) + (R)-3-hydroxybutanoyl-[acp]  (cytosol)

5. 3-hydroxyacyl-[acyl-carrier-protein] dehydrase (FAS1_1_1_OLD), EC 4.2.1.61
   (R)-3-hydroxybutanoyl-[acp] => H2O + trans-but-2-enoyl-[acp]  (cytosol)

6. Enoyl-[acyl-carrier-protein] reductase [NADH] (r0857), EC 1.3.1.9
   NADPH + trans-but-2-enoyl-[acp] <=> NADP(+) + butyryl-[acp]  (cytosol)

7. Enoyl-[acyl-carrier-protein] reductase [NADH] (r0832), EC 1.3.1.9
   NADPH + trans-hex-2-enoyl-[acp] <=> NADP(+) + hexanoyl-[acp]  (cytosol)

8. Enoyl-[acyl-carrier-protein] reductase [NADH] (r0837), EC 1.3.1.9
   NADPH + trans-oct-2-enoyl-[acp] <=> NADP(+) + octanoyl-[acp]  (cytosol)

9. Enoyl-[acyl-carrier-protein] reductase [NADH] (r0841), EC 1.3.1.9
   NADPH + trans-dec-2-enoyl-[acp] <=> NADP(+) + decanoyl-[acp]  (cytosol)

10. Enoyl-[acyl-carrier-protein] reductase [NADH] (FAS1_5_2_OLD), EC 1.3.1.9
   NADPH + trans-dodec-2-enoyl-[acp] <=> NADP(+) + dodecanoyl-[acp]  (cytosol)

11. Enoyl-[acyl-carrier-protein] reductase [NADH] (FAS1_6_2_OLD), EC 1.3.1.9
   NADPH + trans-tetradec-2-enoyl-[acp] <=> NADP(+) + tetradecanoyl-[acp]  (cytosol)

12. Enoyl-[acyl-carrier-protein] reductase [NADH] (r0864), EC 1.3.1.9
   NADPH + trans-octadec-2-enoyl-[acp] <=> NADP(+) + stearoyl-[acp]  (cytosol)

13. 3-oxoacyl-[acyl-carrier-protein] reductase (FAS2_2_2_OLD), EC 1.1.1.100
   NADPH + 3-oxohexanoyl-[acp] <=> NADP(+) + (R)-3-hydroxyhexanoyl-[acp]  (cytosol)

14. 3-hydroxyacyl-[acyl-carrier-protein] dehydrase (FAS1_2_1_OLD), EC 4.2.1.61
   (R)-3-hydroxyhexanoyl-[acp] => H2O + trans-hex-2-enoyl-[acp]  (cytosol)

15. 3-oxoacyl-[acyl-carrier-protein] reductase (FAS2_3_2_OLD), EC 1.1.1.100
   NADPH + 3-oxooctanoyl-[acp] <=> NADP(+) + (R)-3-hydroxyoctanoyl-[acp]  (cytosol)

16. 3-hydroxyacyl-[acyl-carrier-protein] dehydrase (FAS1_3_1_OLD), EC 4.2.1.61
   (R)-3-hydroxyoctanoyl-[acp] => H2O + trans-oct-2-enoyl-[acp]  (cytosol)

17. 3-oxoacyl-[acyl-carrier-protein] reductase (FAS2_4_2_OLD), EC 1.1.1.100
   NADPH + 3-oxodecanoyl-[acp] <=> NADP(+) + (R)-3-hydroxydecanoyl-[acp]  (cytosol)

18. 3-hydroxyacyl-[acyl-carrier-protein] dehydrase (FAS1_4_1_OLD), EC 4.2.1.61
   (R)-3-hydroxydecanoyl-[acp] => H2O + trans-dec-2-enoyl-[acp]  (cytosol)

19. 3-oxoacyl-[acyl-carrier-protein] reductase (FAS2_5_2_OLD), EC 1.1.1.100
   NADPH + 3-oxododecanoyl-[acp] <=> NADP(+) + (R)-3-hydroxydodecanoyl-[acp]  (cytosol)

20. 3-hydroxyacyl-[acyl-carrier-protein] dehydrase (FAS1_5_1_OLD), EC 4.2.1.61
   (R)-3-hydroxydodecanoyl-[acp] => H2O + trans-dodec-2-enoyl-[acp]  (cytosol)

21. 3-oxoacyl-[acyl-carrier-protein] reductase (FAS2_6_2_OLD), EC 1.1.1.100
   NADPH + 3-oxotetradecanoyl-[acp] <=> NADP(+) + (R)-3-hydroxytetradecanoyl-[acp]  (cytosol)

22. 3-hydroxyacyl-[acyl-carrier-protein] dehydrase (FAS1_6_1_OLD), EC 4.2.1.61
   (R)-3-hydroxytetradecanoyl-[acp] => H2O + trans-tetradec-2-enoyl-[acp]  (cytosol)

23. 3-oxoacyl-[acyl-carrier-protein] reductase (FAS2_8_2_OLD), EC 1.1.1.100
   NADPH + 3-oxostearoyl-[acp] <=> NADP(+) + 3-hydroxyoctadecanoyl-[acp]  (cytosol)

24. 3-hydroxyacyl-[acyl-carrier-protein] dehydrase (FAS1_8_1_OLD), EC 4.2.1.61
   3-hydroxyoctadecanoyl-[acp] => H2O + trans-octadec-2-enoyl-[acp]  (cytosol)

25. [Acyl-carrier-protein] acetyltransferase (FAS1_8_c_OLD), EC 2.3.1.38
   CoA + stearoyl-[acp] <=> octadecanoyl-CoA + acyl-carrier protein  (cytosol)

26. [Acyl-carrier-protein] acetyltransferase (r1071), EC 2.3.1.38
   CoA + decanoyl-[acp] <=> decanoyl-CoA + acyl-carrier protein  (cytosol)

27. [Acyl-carrier-protein] acetyltransferase (FAS1_5_c_OLD), EC 2.3.1.38
   CoA + dodecanoyl-[acp] <=> lauroyl-CoA + acyl-carrier protein  (cytosol)

28. [Acyl-carrier-protein] acetyltransferase (FAS1_6_c_OLD), EC 2.3.1.38
   CoA + tetradecanoyl-[acp] <=> myristoyl-CoA + acyl-carrier protein  (cytosol)

29. [Acyl-carrier-protein] acetyltransferase (FAS1_7_c_OLD), EC 2.3.1.38
   CoA + hexadecanoyl-[acp] <=> palmitoyl-CoA + acyl-carrier protein  (cytosol)

30. [Acyl-carrier-protein] acetyltransferase (FAS1_s_OLD), EC 2.3.1.38
   acetyl-CoA + acyl-carrier protein <=> CoA + acetyl-[acp]  (cytosol)

31. Acyl-[acyl-carrier-protein] hydrolase (FAS1_8_f_OLD), EC 3.1.2.14
   H2O + stearoyl-[acp] => stearic acid + acyl-carrier protein  (cytosol)

32. Acyl-[acyl-carrier-protein] hydrolase (FAS1_6_f_OLD), EC 3.1.2.14
   H2O + tetradecanoyl-[acp] => myristic acid + acyl-carrier protein  (cytosol)

33. Acyl-[acyl-carrier-protein] hydrolase (FAS1_5_f_OLD), EC 3.1.2.14
   H2O + dodecanoyl-[acp] => lauric acid + acyl-carrier protein  (cytosol)

34. 3-oxoacyl-[acyl-carrier-protein] synthase (FAS2_6_1_OLD), EC 2.3.1.41
   dodecanoyl-[acp] + malonyl-[acp] => CO2 + 3-oxotetradecanoyl-[acp] + acyl-carrier protein  (cytosol)

35. 3-oxoacyl-[acyl-carrier-protein] synthase (FAS2_5_1_OLD), EC 2.3.1.41
   decanoyl-[acp] + malonyl-[acp] => CO2 + 3-oxododecanoyl-[acp] + acyl-carrier protein  (cytosol)

36. 3-oxoacyl-[acyl-carrier-protein] synthase (r0838), EC 2.3.1.41
   malonyl-[acp] + octanoyl-[acp] => CO2 + 3-oxodecanoyl-[acp] + acyl-carrier protein  (cytosol)

37. 3-oxoacyl-[acyl-carrier-protein] synthase (r0834), EC 2.3.1.41
   malonyl-[acp] + hexanoyl-[acp] => CO2 + 3-oxooctanoyl-[acp] + acyl-carrier protein  (cytosol)

38. 3-oxoacyl-[acyl-carrier-protein] synthase (r0829), EC 2.3.1.41
   malonyl-[acp] + butyryl-[acp] => CO2 + 3-oxohexanoyl-[acp] + acyl-carrier protein  (cytosol)

39. 3-oxoacyl-[acyl-carrier-protein] synthase (FAS2_8_1_OLD), EC 2.3.1.41
   hexadecanoyl-[acp] + malonyl-[acp] => CO2 + 3-oxostearoyl-[acp] + acyl-carrier protein  (cytosol)

40. Acyl-[acyl-carrier-protein] hydrolase (FAS1_7_f_OLD), EC 3.1.2.14
   H2O + hexadecanoyl-[acp] => palmitic acid + acyl-carrier protein  (cytosol)